# Cysteine and methionine metabolism - Brevibacillus sp. WF146
KEGG pathway brew00270
Organism: Brevibacillus sp. WF146 (Prokaryotes > Bacteria > Bacilli > Brevibacillus)
The steps and any description are KEGG's general ones. This genome's genes are matched to them by orthology.
Only part of this genome's gene assignments is listed here.
Class: Metabolism > Amino acid metabolism

[Reactions]
* L-Methionine => S-Adenosyl-L-methionine. Orthophosphate + Diphosphate + S-Adenosyl-L-methionine <=> ATP + L-Methionine + H2O (R00177, EC 2.5.1.6). Catalysed by S-adenosylmethionine synthetase: metK (A6764_03120).
